Gut microbiome atlas model msp_0909: Lysine degradation
Organism: [Clostridium] sp. CAG:768 (metagenomic species pangenome msp_0909)
4 reactions.
The model file names no subsystems; reactions are grouped by the subsystem or pathway that their identifiers have in BiGG, VMH, KEGG or MetaCyc, so a group may be only a fragment of its pathway.

- L-Lysine + H+ → CO2 + Cadaverine in the cytosol. L-Lysine carboxy-lyase (EC 4.1.1.18), no gene assigned.
- Butyryl-CoA + Acetoacetate ⇌ Butyrate + Acetoacetyl-CoA in the cytosol. Butanoyl-CoA:acetoacetate CoA-transferase (EC 2.8.3.9), no gene assigned.
- H2O + NAD + 4-Trimethylammoniobutanal → NADH + 2 H+ + gamma-butyrobetaine in the cytosol. 4-Trimethylammoniobutanal:NAD+ 1-oxidoreductase (EC 1.2.1.3, 1.2.1.47), no gene assigned.
- Glycine + 4-Trimethylammoniobutanal ⇌ 3-Hydroxy-N6,N6,N6-trimethyl-L-lysine in the cytosol. 5,10-Methylenetetrahydrofolate:glycine hydroxymethyltransferase (EC 2.1.2.1, 4.1.2.-), no gene assigned.